spirilloxanthin and 2,2'-diketo-spirilloxanthin biosynthesis in Stanieria cyanosphaera
Subsystem of Stanieria-Cyanosphaera (paromita98/RECONSTRUCTION-OF-GENOME-SCALE-METABOLIC-MODEL), a genome-scale metabolic model of Stanieria cyanosphaera. It holds 8 reactions and 1 gene.

1. lycopene hydro-lyase (1-hydroxy-1,2-dihydrolycopene-forming) (rxn07347_c0), EC 4.2.1.131
   H2O + gamma-Carotene -> 1'-Hydroxy-gamma-carotene  (cytosol)
   Genes: NC_019748_1_2603259_2602465
   KEGG R07516; MetaNetX MNXR111137

2. lycopene hydro-lyase (1-hydroxy-1,2-dihydrolycopene-forming) (rxn07350_c0), EC 4.2.1.131
   H2O + Lycopene -> Rhodopin  (cytosol)
   Genes: NC_019748_1_2603259_2602465
   KEGG R07519; MetaNetX MNXR111140

3. lycopene hydro-lyase (1-hydroxy-1,2-dihydrolycopene-forming) (rxn07353_c0), EC 4.2.1.131
   H2O + Anhydrorhodovibrin <-> Rhodovibrin  (cytosol)
   Genes: NC_019748_1_2603259_2602465
   KEGG R07522; MetaNetX MNXR111143

4. lycopene hydro-lyase (1-hydroxy-1,2-dihydrolycopene-forming) (rxn07359_c0), EC 4.2.1.131
   H2O + 3,4-Dihydroanhydrorhodovibrin <-> 3',4'-Dihydrorhodovibrin  (cytosol)
   Genes: NC_019748_1_2603259_2602465
   KEGG R07528; MetaNetX MNXR111149

5. lycopene hydro-lyase (1-hydroxy-1,2-dihydrolycopene-forming) (rxn07363_c0), EC 4.2.1.131
   H2O + Neurosporene -> Chloroxanthin  (cytosol)
   Genes: NC_019748_1_2603259_2602465
   KEGG R07532; MetaNetX MNXR111153

6. lycopene hydro-lyase (1-hydroxy-1,2-dihydrolycopene-forming) (rxn07367_c0), EC 4.2.1.131
   H2O + Spheroidene <-> Hydroxyspheroidene  (cytosol)
   Genes: NC_019748_1_2603259_2602465
   KEGG R07536; MetaNetX MNXR111157

7. lycopene hydro-lyase (1-hydroxy-1,2-dihydrolycopene-forming) (rxn07370_c0), EC 4.2.1.131
   H2O + Spheroidenone <-> Hydroxyspheroidenone  (cytosol)
   Genes: NC_019748_1_2603259_2602465
   KEGG R07539; MetaNetX MNXR111160

8. lycopene hydro-lyase (1-hydroxy-1,2-dihydrolycopene-forming) (rxn07374_c0), EC 4.2.1.131
   H2O + Chlorobactene -> Hydroxychlorobactene  (cytosol)
   Genes: NC_019748_1_2603259_2602465
   KEGG R07543; MetaNetX MNXR111164